AGORA2 Bacillus cereus BAG1O 1: Starch and sucrose metabolism
Organism: Bacillus cereus BAG1O 1
24 reactions and 23 genes.

- 8 Water + starch, structure 1 (1,6-{7[1,4-Glc], 4[1,4-Glc]}) → 8 D-glucose + starch, structure 2 (1,6-{2[1,4-Glc], [1,4-Glc]}) in the extracellular space. Alpha-Amylase, Extracellular (Strch1 -> Strch2), no gene assigned.
- Water + starch, structure 2 (1,6-{2[1,4-Glc], [1,4-Glc]}) → D-glucose + Maltose in the extracellular space. Oligo-1, 6-Glucosidase (Strch2 ->Strch3), Extracellular, no gene assigned.
- glycogen, structure 2 (glycogenin-1,6-{7[1,4-Glc], 4[1,4-Glc]}) + 8 Water → 8 D-glucose + glycogen, structure 4 (glycogenin-1,6-{2[1,4-Glc], [1,4-Glc]}) in the extracellular space. Alpha-Amylase, Extracellular (Glygn2 -> Glygn4), no gene assigned.
- glycogen, structure 4 (glycogenin-1,6-{2[1,4-Glc], [1,4-Glc]}) + Water → D-glucose + glycogen, structure 5 (glycogenin-2[1,4-Glc]) in the extracellular space. Oligo-1, 6-Glucosidase (Glygn4 -> Glygn5), Extracellular, no gene assigned.
- glycogen, structure 5 (glycogenin-2[1,4-Glc]) + Water → Tyr-194 of apo-glycogenin protein (primer for glycogen synthesis) + Maltose in the extracellular space. Glucoamylase, Extracellular (Glygn5 -> Malt), no gene assigned.
- cellobiose + Water → 2 D-glucose in the cytosol. 1,4-beta-D-Glucan glucohydrolase (EC 3.2.1.21), encoded by IC7_RS03965 or IC7_RS26970.
- Water + alpha-Methyl-D-glucoside ⇌ D-glucose + methanol in the cytosol. beta-glucosidase (methyl-alpha-D-glucoside) (EC 3.2.1.21), encoded by IC7_RS26970 or IC7_RS03965.
- Water + beta-Methylglucoside ⇌ D-glucose + methanol in the cytosol. beta-glucosidase (EC 3.2.1.21), encoded by IC7_RS03965 or IC7_RS26970.
- 2 Sucrose ⇌ 1F-beta-D-Fructosylsucrose + D-glucose in the cytosol. Sucrose:sucrose 1F-beta-D-fructosyltransferase, encoded by WP_001017141.1 or WP_000658379.1 or IC7_RS15050 or IC7_RS08600.
- Dextrin + 5 Water → 6 D-glucose in the cytosol. Maltodextrin glucosidase (dextrin) (EC 3.2.1.20), encoded by WP_001044717.1 or IC7_RS05285 or WP_000415217.1.
- ADP alpha-D-glucoside(2-) → ADP + Glycogen + proton in the cytosol. glycogen synthase (ADPGlc) (EC 2.4.1.21), encoded by IC7_RS09535.
- Glycogen + hydrogenphosphate → D-Glucose 1-phosphate in the cytosol. glycogen phosphorylase, encoded by WP_000494065.1 or IC7_RS09530.
- 3-Phospho-D-glyceroyl phosphate + D-Glucose 1-phosphate → 3-Phospho-D-glycerate + Alpha-D-Glucose 1,6-bisphosphate in the cytosol. 3 phospho D glyceroyl phosphate alpha D glucose 1 phosphate 6 phosphotransferase, encoded by IC7_RS08140.
- CTP + D-Glucose 1-phosphate + proton ⇌ CDPglucose + Diphosphate in the cytosol. Glucose-1-phosphate cytidylyltransferase (EC 2.7.7.33), encoded by WP_000648787.1 or IC7_RS01885.
- 2 D-Glucose 1-phosphate + proton → Alpha-D-Glucose 1,6-bisphosphate + D-glucose in the cytosol. D Glucose 1 phosphate D glucose 1 phosphate 6 phosphotransferase irreversible, encoded by WP_001227492.1.
- Water + Isomaltose, Brachiose → 2 D-glucose in the cytosol. Isomaltose 6-alpha-D-glucanohydrolase (EC 3.2.1.10), encoded by WP_001044717.1 or IC7_RS05285 or WP_000415217.1.
- Water + maltoheptaose → D-glucose + Maltohexaose in the cytosol. Maltodextrin glucosidase (maltoheptaose) (EC 3.2.1.1), encoded by WP_000415217.1 or WP_001044717.1 or IC7_RS05285.
- Water + Maltohexaose → D-glucose + maltopentaose in the cytosol. Maltodextrin glucosidase (maltohexaose) (EC 3.2.1.1), encoded by IC7_RS05285 or WP_001044717.1 or WP_000415217.1.
- Water + maltopentaose → D-glucose + Maltotetraose in the cytosol. Maltodextrin glucosidase (maltopentaose) (EC 3.2.1.1), encoded by WP_001044717.1 or IC7_RS05285 or WP_000415217.1.
- Water + Maltotetraose → D-glucose + maltotriose in the cytosol. Maltodextrin glucosidase (maltotetraose) (EC 3.2.1.1), encoded by WP_000415217.1 or WP_001044717.1 or IC7_RS05285.
- Water + maltotriose → D-glucose + Maltose in the cytosol. Maltodextrin Glucosidase (Maltotriose) (EC 3.2.1.20), encoded by WP_000415217.1 or WP_001044717.1 or IC7_RS05285.
- Water + Maltose → 2 D-glucose in the cytosol. Alpha-Glucosidase (EC 3.2.1.20), encoded by (WP_001044717.1 or IC7_RS05285 or WP_000415217.1) or IC7_RS14170.
- Acetyl-CoA + Maltose ⇌ Acetyl-maltose + Coenzyme A in the cytosol. maltose O-acetyltransferase (EC 2.3.1.79), encoded by (IC7_RS01790 or IC7_RS08465 or WP_000845592.1 or WP_000845602.1) or IC7_RS24765.
- Water + alpha,alpha-Trehalose 6-phosphate → D-Glucose 6-phosphate + D-glucose in the cytosol. trehalose-6-phosphate hydrolase (EC 3.2.1.93), encoded by IC7_RS15220.

Genes: IC7_RS03965, IC7_RS26970, WP_001044717.1, IC7_RS05285, WP_000415217.1, IC7_RS08140, WP_000648787.1, IC7_RS01885, WP_001227492.1, WP_000494065.1, IC7_RS09530, IC7_RS09535, IC7_RS14170, IC7_RS01790, IC7_RS08465, WP_000845592.1, WP_000845602.1, IC7_RS24765, WP_001017141.1, WP_000658379.1, IC7_RS15050, IC7_RS08600, IC7_RS15220